Path2Models BMID000000140255: Fluorobenzoate degradation
Organism: Acinetobacter baumannii (strain ACICU)
13 reactions and 7 genes.
The model assigns no subsystems; reactions are grouped by the KEGG pathway of their KEGG reaction, so a group may be only a fragment of its pathway. Arrows are two-way because the pipeline did not curate directions.

1. 5-fluoromuconolactone lactonohydrolase (MNXR60664_i), EC 3.1.1.45
   H2O + 5-Fluoromuconolactone <=> 2 H(+) + maleylacetate + fluoride  (intracellular)
   Genes: ACICU_01777

2. 4-fluoromuconolactone lactonohydrolase (MNXR60665_i), EC 3.1.1.45
   H2O + 4-Fluoromuconolactone <=> 2 H(+) + maleylacetate + fluoride  (intracellular)
   Genes: ACICU_01777

3. 3-fluorocatechol:oxygen 1,2-oxidoreductase (MNXR17853_i), EC 1.13.11.1
   2 H(+) + 2-fluoromuconate <=> dioxygen + 3-fluorocatechol  (intracellular)
   Genes: ACICU_01958

4. 3-fluorocyclohexadiene-cis,cis-1,2-diol-1-carboxylate:NAD+oxidoreductase (decarboxylating) (MNXR60658_i), EC 1.3.1.25
   H(+) + NAD(+) + 3-Fluorocyclohexadiene-cis,cis-1,2-diol-1-carboxylate <=> H(+) + NADH(2-) + CO(2) + 3-fluorocatechol  (intracellular)
   Genes: ACICU_01189

5. 4-fluorocyclohexadiene-cis,cis-1,2-diol-1-carboxylate:NAD+oxidoreductase (decarboxylating) (MNXR60660_i), EC 1.3.1.25
   H(+) + NAD(+) + 4-Fluorocyclohexadiene-cis,cis-1,2-diol-1-carboxylate <=> H(+) + NADH(2-) + CO(2) + 4-Fluorocatechol  (intracellular)
   Genes: ACICU_01189

6. 5-Fluorocyclohexadiene-cis,cis-1,2-diol-1-carboxylate:NAD+oxidoreductase (decarboxylating) (MNXR60659_i), EC 1.3.1.25
   H(+) + NAD(+) + 5-Fluorocyclohexadiene-cis,cis-1,2-diol-1-carboxylate <=> H(+) + NADH(2-) + CO(2) + 4-Fluorocatechol  (intracellular)
   Genes: ACICU_01189

7. 4-fluorocatechol:oxygen 1,2-oxidoreductase (MNXR44384_i), EC 1.13.11.1
   2 H(+) + 3-Fluoro-cis,cis-muconate <=> dioxygen + 4-Fluorocatechol  (intracellular)
   Genes: ACICU_01958

8. 3-fluorobenzoate,NADH:oxygen oxidoreductase (1,2-hydroxylating) (MNXR44379_i), EC 1.14.12.10
   H(+) + NADH(2-) + dioxygen + 3-fluorobenzoate <=> NAD(+) + 5-Fluorocyclohexadiene-cis,cis-1,2-diol-1-carboxylate  (intracellular)
   Genes: ACICU_01190 or ACICU_01191 or ACICU_01192

9. 4-fluorobenzoate,NADH:oxygen oxidoreductase (1,2-hydroxylating) (MNXR44380_i), EC 1.14.12.10
   H(+) + NADH(2-) + dioxygen + 4-fluorobenzoate <=> NAD(+) + 4-Fluorocyclohexadiene-cis,cis-1,2-diol-1-carboxylate  (intracellular)
   Genes: ACICU_01190 or ACICU_01191 or ACICU_01192

10. 2-fluorobenzoate,NADH:oxygen oxidoreductase (1,2-hydroxylating) (MNXR44376_i), EC 1.14.12.10
   H(+) + NADH(2-) + dioxygen + 2-fluorobenzoate <=> NAD(+) + 2-Fluorocyclohexadiene-cis,cis-1,2-diol-1-carboxylate  (intracellular)
   Genes: ACICU_01190 or ACICU_01191 or ACICU_01192

11. 2-fluorobenzoate,NADH:oxygen oxidoreductase (1,2-hydroxylating) (MNXR44377_i), EC 1.14.12.10
   H(+) + NADH(2-) + dioxygen + 2-fluorobenzoate <=> NAD(+) + 6-Fluorocyclohexadiene-cis,cis-1,2-diol-1-carboxylate  (intracellular)
   Genes: ACICU_01190 or ACICU_01191 or ACICU_01192

12. 3-fluorobenzoate,NADH:oxygen oxidoreductase (1,2-hydroxylating) (MNXR44378_i), EC 1.14.12.10
   H(+) + NADH(2-) + dioxygen + 3-fluorobenzoate <=> NAD(+) + 3-Fluorocyclohexadiene-cis,cis-1,2-diol-1-carboxylate  (intracellular)
   Genes: ACICU_01190 or ACICU_01191 or ACICU_01192

13. 4-fluoromuconolactone lyase (decyclizing) (MNXR44385_i), EC 5.5.1.1
   H(+) + 3-Fluoro-cis,cis-muconate <=> 4-Fluoromuconolactone  (intracellular)
   Genes: ACICU_01956